allWorkspace (diCenzo-Lab/011_2023_Soybean_FBA): bja00190
Organism: an organism or community that the file does not name
5 reactions and 20 genes.
The model file names no subsystems; reactions are grouped by the subsystem or pathway that their identifiers have in BiGG, VMH, KEGG or MetaCyc, so a group may be only a fragment of its pathway.

1. Bacteroid_ATPS4r
   4 Bacteroid_MNXM1 [extracellular space] + Bacteroid_MNXM7 [cytosol] + Bacteroid_MNXM9 [cytosol] → 3 Bacteroid_MNXM1 [cytosol] + Bacteroid_MNXM2 [cytosol] + Bacteroid_MNXM3 [cytosol]
   Genes: (Bacteroid_bll1185) and Bacteroid_bsl1187 and Bacteroid_bll1188 and Bacteroid_bll0439 and Bacteroid_bll0440 and Bacteroid_bll0441 and Bacteroid_bll0442 and Bacteroid_bll0443

2. Bacteroid_COBOU
   Bacteroid_MNXM191 [cytosol] + 4 Bacteroid_MNXM1 [cytosol] + 0.5 Bacteroid_MNXM4 [cytosol] ⇌ 4 Bacteroid_MNXM1 [extracellular space] + Bacteroid_MNXM232 [cytosol] + Bacteroid_MNXM2 [cytosol]
   Genes: (Bacteroid_blr1175) and (Bacteroid_blr1171) and (Bacteroid_blr1170) and Bacteroid_blr2763 and Bacteroid_blr2764 and Bacteroid_blr2766 and Bacteroid_bsr2765

3. Bacteroid_FRD7
   Bacteroid_MNXM232 + Bacteroid_MNXM25 → Bacteroid_MNXM191 + Bacteroid_MNXM93  (cytosol)
   Genes: Bacteroid_blr0512 and Bacteroid_blr0513 and Bacteroid_blr0514 and Bacteroid_blr0515

4. Bacteroid_UPH
   Bacteroid_MNXM195 [cytosol] + 2 Bacteroid_MNXM1 [cytosol] + Bacteroid_MNXM232 [cytosol] → Bacteroid_MNXM191 [cytosol] + 2 Bacteroid_MNXM1 [extracellular space]

5. Bacteroid_PPA
   Bacteroid_MNXM11 + Bacteroid_MNXM2 → 2 Bacteroid_MNXM9  (cytosol)
   Genes: Bacteroid_blr0548

Genes: Bacteroid_bll1185, Bacteroid_bsl1187, Bacteroid_bll1188, Bacteroid_bll0439, Bacteroid_bll0440, Bacteroid_bll0441, Bacteroid_bll0442, Bacteroid_bll0443, Bacteroid_blr1175, Bacteroid_blr1171, Bacteroid_blr1170, Bacteroid_blr2763, Bacteroid_blr2764, Bacteroid_blr2766, Bacteroid_bsr2765, Bacteroid_blr0512, Bacteroid_blr0513, Bacteroid_blr0514, Bacteroid_blr0515, Bacteroid_blr0548